Tropane, piperidine and pyridine alkaloid biosynthesis in Brucella abortus (strain S19)
Subsystem of Path2Models BMID000000140837, a genome-scale metabolic model of Brucella abortus (strain S19). It holds 3 reactions and 6 genes.
The model assigns no subsystems; reactions are grouped by the KEGG pathway of their KEGG reaction, so a group may be only a fragment of its pathway. Arrows are two-way because the pipeline did not curate directions.

- 2-oxoglutarate + L-phenylalanine ⇌ keto-phenylpyruvate + L-glutamate in the intracellular. L-Phenylalanine:2-oxoglutarate aminotransferase (EC 2.6.1.1, 2.6.1.24, 2.6.1.42, 2.6.1.5, 2.6.1.57, 2.6.1.58, 2.6.1.60, 2.6.1.7, 2.6.1.9), encoded by BAbS19_I06160 or BAbS19_I18660 or BAbS19_I14120 or MetaCyc_GHI6_1406_MONOMER.
- pyruvate + L-phenylalanine ⇌ keto-phenylpyruvate + L-alanine zwitterion in the intracellular. L-phenylalanine:pyruvate aminotransferase (EC 2.6.1.58), encoded by BAbS19_I06160 or BAbS19_I14120 or BAbS19_I18660.
- NH4(+) + sym-homospermidinium(3+) ⇌ 2 putrescine in the intracellular. putrescine:putrescine 4-aminobutyltransferase (ammonia-forming) (EC 2.5.1.44), encoded by BAbS19_II00720 or MetaCyc_GHI6_2129_MONOMER.

Genes: BAbS19_I06160, BAbS19_I18660, BAbS19_I14120, MetaCyc_GHI6_1406_MONOMER, BAbS19_II00720, MetaCyc_GHI6_2129_MONOMER